Model Exported from COBRA Toolbox (hongzhonglu/yeast_GEM_multi_omics_analysis): Biotin metabolism
Organism: Saccharomyces cerevisiae S288C
3 reactions and 2 genes.

1. 8-amino-7-oxononanoate synthase
   H+ + L-alanine + pimeloyl-CoA -> 8-amino-7-oxononanoate + carbon dioxide + coenzyme A  (cytoplasm)
   Note: model.S(601,77) curated (PR #222)

2. adenosylmethionine-8-amino-7-oxononanoate transaminase
   8-amino-7-oxononanoate + S-adenosyl-L-methionine <-> 7,8-diaminononanoate + S-adenosyl-4-methylthio-2-oxobutanoate  (cytoplasm)
   Genes: BIO3 [YNR058W]

3. biotin-[acetyl-CoA-carboxylase] ligase
   ATP + biotin + H+ -> biotinyl-5'-AMP + diphosphate  (cytoplasm)
   Genes: BPL1 [YDL141W]